One subsystem of SRR9220007.asm1 (Gibbons-Lab/2021_microbiome_course_data), a genome-scale metabolic model of an organism or community that the file does not name: 5 reactions and 3 genes.
The model file names no subsystems; reactions are grouped by the subsystem or pathway that their identifiers have in BiGG, VMH, KEGG or MetaCyc, so a group may be only a fragment of its pathway.

- Arbutin 6-phosphate + H2O -> Beta D glucose 6 phosphate + Hydroquinone in the cytosol. Arbutin 6-phosphate glucohydrolase, encoded by k141_22_109.
- D-Glucose <-> Beta-D-Glucose in the cytosol. Alpha-D-Glucose 1-epimerase, no gene assigned.
- ATP + Beta-D-Glucose -> ADP + Beta D glucose 6 phosphate + H+ in the cytosol. ATP D-glucose 6-phosphotransferase, encoded by k141_5_546.
- ATP + D-Glucose -> ADP + D-Glucose 6-phosphate + H+ in the cytosol. Hexokinase (D-glucose:ATP), encoded by k141_5_546.
- ATP + D-Ribose -> ADP + Alpha-D-Ribose 5-phosphate + H+ in the cytosol. Ribokinase reversible, encoded by k141_15_30.

Genes: k141_22_109, k141_5_546, k141_15_30

Subsystem: Carbohydrate Metabolism